A KEGG organism pathway
Organism: Mycoplasma capricolum subsp. capripneumoniae ILRI181 (Prokaryotes > Bacteria > Mycoplasmatota > Mycoplasma)
The steps and any description are KEGG's general ones. This genome's genes are matched to them by orthology.

## Reaction sequence 1 (genes listed for only part of it)
1) IMP => N6-(1,2-Dicarboxyethyl)-AMP. GTP + IMP + L-Aspartate <=> GDP + Orthophosphate + N6-(1,2-Dicarboxyethyl)-AMP (R01135, EC 6.3.4.4). Catalysed by adenylosuccinate synthase: purA (MCCPILRI181_00899).
2) N6-(1,2-Dicarboxyethyl)-AMP => AMP. N6-(1,2-Dicarboxyethyl)-AMP <=> Fumarate + AMP (R01083, EC 4.3.2.2). Catalysed by adenylosuccinate lyase: purB (MCCPILRI181_00898).
3) AMP <=> ADP. ATP + AMP <=> 2 ADP (R00127, EC 2.7.4.3). Catalysed by adenylate kinase: adk (MCCPILRI181_00792).
4) ADP <=> ATP. Reaction R00331. No gene is listed for this step.

## Further reactions
  1-(5'-Phosphoribosyl)-5-amino-4-(N-succinocarboxamide)-imidazole <=> 1-(5'-Phosphoribosyl)-5-amino-4-imidazolecarboxamide. 1-(5'-Phosphoribosyl)-5-amino-4-(N-succinocarboxamide)-imidazole <=> Fumarate + 1-(5'-Phosphoribosyl)-5-amino-4-imidazolecarboxamide (R04559, EC 4.3.2.2). Catalysed by adenylosuccinate lyase: purB.
  Inosine <=> Hypoxanthine. Inosine + Orthophosphate <=> Hypoxanthine + alpha-D-Ribose 1-phosphate (R01863, EC 2.4.2.1). Catalysed by purine-nucleoside phosphorylase: deoD (MCCPILRI181_00995).
  GMP <=> GDP. ATP + GMP <=> ADP + GDP (R00332, EC 2.7.4.8). Catalysed by guanylate kinase: gmk (MCCPILRI181_00258).
  Guanosine <=> Guanine. Guanosine + Orthophosphate <=> Guanine + alpha-D-Ribose 1-phosphate (R02147, EC 2.4.2.1). Catalysed by purine-nucleoside phosphorylase: deoD.
  D-Ribose 5-phosphate => 5-Phospho-alpha-D-ribose 1-diphosphate. ATP + D-Ribose 5-phosphate <=> AMP + 5-Phospho-alpha-D-ribose 1-diphosphate (R01049, EC 2.7.6.1). Catalysed by ribose-phosphate pyrophosphokinase: prs (MCCPILRI181_00122).
  1-(5'-Phosphoribosyl)-5-amino-4-imidazolecarboxamide <=> 5-Amino-4-imidazolecarboxyamide. 1-(5'-Phosphoribosyl)-5-amino-4-imidazolecarboxamide + Diphosphate <=> 5-Amino-4-imidazolecarboxyamide + 5-Phospho-alpha-D-ribose 1-diphosphate (R04378, EC 2.4.2.7). Catalysed by adenine phosphoribosyltransferase: apt (MCCPILRI181_00589).
  Hypoxanthine => IMP. IMP + Diphosphate <=> Hypoxanthine + 5-Phospho-alpha-D-ribose 1-diphosphate (R01132, EC 2.4.2.8). Catalysed by hypoxanthine phosphoribosyltransferase: hpt_1 (MCCPILRI181_00269), hpt_2 (MCCPILRI181_00897).
  Adenine <=> Deoxyadenosine. Deoxyadenosine + Orthophosphate <=> Adenine + 2-Deoxy-D-ribose 1-phosphate (R02557, EC 2.4.2.1). Catalysed by purine-nucleoside phosphorylase: deoD.
  Deoxyadenosine => dAMP. ATP + Deoxyadenosine <=> ADP + dAMP (R02089, EC 2.7.1.76). Catalysed by deoxyadenosine/deoxycytidine kinase: dck (MCCPILRI181_00626).
  dAMP <=> dADP. ATP + dAMP <=> ADP + dADP (R01547, EC 2.7.4.3). Catalysed by adenylate kinase: adk.
  Deoxyinosine <=> Hypoxanthine. Deoxyinosine + Orthophosphate <=> Hypoxanthine + 2-Deoxy-D-ribose 1-phosphate (R02748, EC 2.4.2.1). Catalysed by purine-nucleoside phosphorylase: deoD.
  AMP <=> Adenine. AMP + Diphosphate <=> Adenine + 5-Phospho-alpha-D-ribose 1-diphosphate (R00190, EC 2.4.2.7). Catalysed by adenine phosphoribosyltransferase: apt.
  Adenosine <=> Adenine. Adenosine + Orthophosphate <=> Adenine + alpha-D-Ribose 1-phosphate (R01561, EC 2.4.2.1). Catalysed by purine-nucleoside phosphorylase: deoD.
  Xanthine => Xanthosine 5'-phosphate. Xanthosine 5'-phosphate + Diphosphate <=> Xanthine + 5-Phospho-alpha-D-ribose 1-diphosphate (R02142, EC 2.4.2.8). Catalysed by hypoxanthine phosphoribosyltransferase: hpt_1, hpt_2.
  Xanthosine <=> Xanthine. Xanthosine + Orthophosphate <=> Xanthine + alpha-D-Ribose 1-phosphate (R02297, EC 2.4.2.1). Catalysed by purine-nucleoside phosphorylase: deoD.
  Carbamoyl phosphate => HCO3- + Ammonia. ATP + Ammonia + HCO3- <=> ADP + Carbamoyl phosphate + H2O (R00150, EC 2.7.2.2). Catalysed by carbamate kinase: arcC1 (MCCPILRI181_00764).
  ADP => dADP. dADP + Thioredoxin disulfide + H2O <=> Thioredoxin + ADP (R02017, EC 1.17.4.1). Catalysed by ribonucleoside-diphosphate reductase alpha chain: nrdE2 (MCCPILRI181_00121); ribonucleoside-diphosphate reductase beta chain: nrdF (MCCPILRI181_00119).
  Guanine => GMP. GMP + Diphosphate <=> Guanine + 5-Phospho-alpha-D-ribose 1-diphosphate (R01229, EC 2.4.2.8). Catalysed by hypoxanthine phosphoribosyltransferase: hpt_1, hpt_2.
  GDP => dGDP. dGDP + Thioredoxin disulfide + H2O <=> GDP + Thioredoxin (R02019, EC 1.17.4.1). Catalysed by ribonucleoside-diphosphate reductase alpha chain: nrdE2; ribonucleoside-diphosphate reductase beta chain: nrdF.
  dGTP => dGMP. dGTP + H2O <=> dGMP + Diphosphate (R01855, EC 3.6.1.-). Catalysed by XTP/dITP diphosphohydrolase: MCCPILRI181_00447.
  dGMP <=> dGDP. ATP + dGMP <=> ADP + dGDP (R02090, EC 2.7.4.8). Catalysed by guanylate kinase: gmk.
  N6-Succino-2-amino-2'-deoxyadenylate => dZMP. N6-Succino-2-amino-2'-deoxyadenylate <=> dZMP + Fumarate (R12851, EC 4.3.2.2). Catalysed by adenylosuccinate lyase: purB.
  dZMP => dZDP. dZMP + ATP <=> dZDP + ADP (R12852, EC 2.7.4.8). Catalysed by guanylate kinase: gmk.
  Deoxyguanosine <=> Guanine. Deoxyguanosine + Orthophosphate <=> Guanine + 2-Deoxy-D-ribose 1-phosphate (R01969, EC 2.4.2.1). Catalysed by purine-nucleoside phosphorylase: deoD.
  GTP => Guanosine 3'-diphosphate 5'-triphosphate. ATP + GTP <=> AMP + Guanosine 3'-diphosphate 5'-triphosphate (R00429, EC 2.7.6.5). Catalysed by GTP diphosphokinase / guanosine-3',5'-bis(diphosphate) 3'-diphosphatase: relA (MCCPILRI181_00588).
  Guanosine 3',5'-bis(diphosphate) <=> GDP. Guanosine 3',5'-bis(diphosphate) + H2O <=> GDP + Diphosphate (R00336, EC 3.1.7.2). Catalysed by GTP diphosphokinase / guanosine-3',5'-bis(diphosphate) 3'-diphosphatase: relA.
  ITP => IMP. ITP + H2O <=> IMP + Diphosphate (R00720, EC 3.6.1.66). Catalysed by XTP/dITP diphosphohydrolase: MCCPILRI181_00447.
  alpha-D-Ribose 1-phosphate <=> D-Ribose 5-phosphate (R01057, EC 5.4.2.2). Catalysed by phosphoglucomutase: pgcA (MCCPILRI181_00885).
  XTP => Xanthosine 5'-phosphate. XTP + H2O <=> Xanthosine 5'-phosphate + Diphosphate (R02720, EC 3.6.1.66). Catalysed by XTP/dITP diphosphohydrolase: MCCPILRI181_00447.
  dITP => 2'-Deoxyinosine 5'-phosphate. dITP + H2O <=> 2'-Deoxyinosine 5'-phosphate + Diphosphate (R03531, EC 3.6.1.66). Catalysed by XTP/dITP diphosphohydrolase: MCCPILRI181_00447.
  2',3'-Cyclic AMP => 3'-AMP. 2',3'-Cyclic AMP + H2O <=> 3'-AMP (R03537, EC 3.1.4.16). Catalysed by 2',3'-cyclic-nucleotide 2'-phosphodiesterase: MCCPILRI181_00571.
  2',3'-Cyclic GMP => Guanosine 3'-phosphate. 2',3'-Cyclic GMP + H2O <=> Guanosine 3'-phosphate (R05135, EC 3.1.4.16). Catalysed by 2',3'-cyclic-nucleotide 2'-phosphodiesterase: MCCPILRI181_00571.

Name of this pathway: Purine metabolism - Mycoplasma capricolum subsp. capripneumoniae ILRI181
KEGG pathway mcar00230
Class: Metabolism > Nucleotide metabolism

## Modules complete in this genome
  PRPP biosynthesis, ribose-5P => PRPP (M00005)
